AGORA2 Campylobacter coli 86119: genome-scale metabolic model of Campylobacter coli 86119 (version 2.01)
AGORA2 reconstructs the metabolism of human-associated microbes: drafts from KBase/ModelSEED refined with the DEMETER pipeline (Heinken et al. 2023, PMID 36658342).

The model has 1413 reactions, 1437 metabolites and 718 genes. Metabolites by compartment: cytosol 1203, extracellular space 117, periplasm 117.

Subsystems (reactions, genes):
- Transport, periplasmatic: 225, 0
- Glycerophospholipid metabolism: 139, 37
- Exchange/demand reaction: 132, 113
- Fatty acid synthesis: 109, 9
- Nucleotide interconversion: 48, 28
- Lipopolysaccharide biosynthesis: 30, 22
- Arginine and proline metabolism: 29, 32
- Folate metabolism: 29, 23
- Cell wall biosynthesis: 25, 29
- Valine, leucine, and isoleucine metabolism: 24, 16
- Xenobiotics metabolism: 22, 17
- Methionine and cysteine metabolism: 21, 20
- Reactions with no subsystem: 21, 8
- Citric acid cycle: 20, 21
- Glycolysis/gluconeogenesis: 20, 21
- Ubiquinone and other terpenoid-quinone biosynthesis: 19, 8
- Peptide metabolism: 18, 3
- Biotin metabolism: 17, 7
- Pyruvate metabolism: 16, 18
- Glycine, serine, alanine, and threonine metabolism: 16, 18
- Lysine metabolism: 15, 21
- Histidine metabolism: 15, 14
- Terpenoid backbone biosynthesis: 15, 10
- Flavonoid, isoflavonoid, and polyphenol metabolism: 15, 9
- Vitamin B6 metabolism: 13, 12
- Tryptophan metabolism: 13, 21
- CoA synthesis: 12, 11
- Propanoate metabolism: 12, 19
- Aminosugar metabolism: 12, 16
- Phenylalanine metabolism: 12, 15
- NAD metabolism: 12, 11
- Miscellaneous: 11, 16
- Purine synthesis: 11, 16
- Vitamin B2 metabolism: 11, 11
- Purine catabolism: 10, 6
- Vitamin B12 metabolism: 10, 1
- Thiamine metabolism: 10, 14
- Alanine and aspartate metabolism: 10, 13
- Glutamate metabolism: 10, 12
- Sulfur metabolism: 9, 9
- Pyrimidine synthesis: 9, 12
- Glyoxylate and dicarboxylate metabolism: 9, 10
- Urea cycle: 8, 8
- Heme synthesis: 8, 10
- Fructose and mannose metabolism: 8, 7
- Pentose phosphate pathway: 8, 9
- Beta-alanine metabolism: 7, 9
- Pyrimidine catabolism: 7, 5
- Pentose and glucuronate interconversions: 7, 9
- Glutathione metabolism: 7, 5
- Nucleotide sugar metabolism: 7, 9
- Tyrosine metabolism: 6, 9
- Inositol phosphate metabolism: 5, 6
- Unassigned: 5, 5
- N-glycan degradation: 4, 4
- Atrazine degradation: 4, 3
- Phenylpropanoid biosynthesis: 4, 2
- Drug metabolism: 4, 2
- Galactose metabolism: 4, 10
- Bile acid metabolism: 4, 2
- Cholesterol metabolism: 4, 3
- O-glycan degradation: 4, 1
- Vitamin A metabolism: 4, 5
- Zeatin biosynthesis: 3, 3
- Fatty acid oxidation: 3, 6
- Tetrahydrobiopterin metabolism: 3, 3
- Methane metabolism: 3, 2
- Geraniol degradation: 3, 4
- Fatty acid biosynthesis: 3, 1
- Others: 3, 4
- ROS detoxification: 3, 10
- Benzoate degradation: 2, 2
- Toluene degradation: 2, 2
- Aminobenzoate degradation: 2, 4
- Steroid metabolism: 2, 2
- Nucleotide salvage pathway: 2, 4
- Squalene and cholesterol synthesis: 2, 3
- tRNA Charging: 2, 3
- Taurine and hypotaurine metabolism: 2, 4
- Histone phosphorylation: 2, 4
- Limonene and pinene degradation: 2, 2
- Butanoate metabolism: 1, 1
- Plant polysaccharide degradation: 1, 1
- Transport, extracellular: 1, 0
- C5-branched dibasic acid metabolism: 1, 2
- Ascorbate and aldarate metabolism: 1, 1
- Nicotine degradation: 1, 1
- Naphthalene degradation: 1, 1
- Cyanoamino acid metabolism: 1, 2
- Oxidative phosphorylation: 1, 2
- Carbon fixation in photosynthetic organisms: 1, 1
- Starch and sucrose metabolism: 1, 3
- Isoquinoline alkaloid biosynthesis: 1, 1
- Selenoamino acid metabolism: 1, 1
- Bile acid synthesis: 1, 2